# Cardiolipin Biosynthesis CL(22:6(4Z,7Z,10Z,13Z,16Z,19Z)/18:1(9Z)/22:6(4Z,7Z,10Z,13Z,16Z,19Z)/22:5(7Z,10Z,13Z,16Z,19Z)) (SMP0095664, PW096685)

Organism: Rattus norvegicus
Category: Metabolic

## Summary
Cardiolipin (CL) is an important component of the inner mitochondrial membrane where it constitutes about 20% of the total lipid composition. It is essential for the optimal function of numerous enzymes that are involved in mitochondrial energy metabolism (Wikipedia). Cardiolipin biosynthesis occurs mainly in the mitochondria, but there also exists an alternative synthesis route for CDP-diacylglycerol that takes place in the endoplasmic reticulum. This second route may supplement this pathway. All membrane-localized enzymes are coloured dark green in the image. First, dihydroxyacetone phosphate (or glycerone phosphate) from glycolysis is used by the cytosolic enzyme glycerol-3-phosphate dehydrogenase [NAD(+)] to synthesize sn-glycerol 3-phosphate. Second, the mitochondrial outer membrane enzyme glycerol-3-phosphate acyltransferase esterifies an acyl-group to the sn-1 position of sn-glycerol 3-phosphate to form 1-acyl-sn-glycerol 3-phosphate (lysophosphatidic acid or LPA). Third, the enzyme 1-acyl-sn-glycerol-3-phosphate acyltransferase converts LPA into phosphatidic acid (PA or 1,2-diacyl-sn-glycerol 3-phosphate) by esterifying an acyl-group to the sn-2 position of the glycerol backbone. PA is then transferred to the inner mitochondrial membrane to continue cardiolipin synthesis. Fourth, magnesium-dependent phosphatidate cytidylyltransferase catalyzes the conversion of PA into CDP-diacylglycerol. Fifth, CDP-diacylglycerol--glycerol-3-phosphate 3-phosphatidyltransferase synthesizes phosphatidylglycerophosphate (PGP). Sixth, phosphatidylglycerophosphatase and protein-tyrosine phosphatase dephosphorylates PGP to form phosphatidylglycerol (PG). Last, cardiolipin synthase catalyzes the synthesis of cardiolipin by transferring a phosphatidyl group from a second CDP-diacylglycerol to PG. It requires a divalent metal cation cofactor.

## Proteins
Phosphatidate cytidylyltransferase (Cds2, G3V8W2); Phosphatidylglycerophosphatase and protein-tyrosine phosphatase 1 (Ptpmt1, G3V7B6); CDP-diacylglycerol--glycerol-3-phosphate 3-phosphatidyltransferase (Pgs1, D4A5W8); Cardiolipin synthase (CMP-forming) (Crls1, Q5U2V5); Glycerol-3-phosphate dehydrogenase [NAD(+)] (Gpd1l, D3ZAP9); Glycerol-3-phosphate acyltransferase 2, mitochondrial (Gpat2, D3ZI76); 1-acylglycerol-3-phosphate O-acyltransferase 1

## Metabolites
CDP-DG(22:6(4Z,7Z,10Z,13Z,16Z,19Z)/18:1(9Z)); CDP-DG(22:6(4Z,7Z,10Z,13Z,16Z,19Z)/22:5(7Z,10Z,13Z,16Z,19Z)); CL(22:6(4Z,7Z,10Z,13Z,16Z,19Z)/18:1(9Z)/22:6(4Z,7Z,10Z,13Z,16Z,19Z)/22:5(7Z,10Z,13Z,16Z,19Z)); Coenzyme A; Cytidine monophosphate; Cytidine triphosphate; Dihydroxyacetone phosphate; Docosahexaenoyl-CoA; Glycerol 3-phosphate; Hydrogen Ion; LPA(22:6(4Z,7Z,10Z,13Z,16Z,19Z)/0:0); NAD; NADH; Oleoyl-CoA; PA(22:6(4Z,7Z,10Z,13Z,16Z,19Z)/18:1(9Z)); PG(22:6(4Z,7Z,10Z,13Z,16Z,19Z)/18:1(9Z)); PGP(22:6(4Z,7Z,10Z,13Z,16Z,19Z)/18:1(9Z)); Phosphate; Pyrophosphate; Water

## Steps
1. NADH + Dihydroxyacetone phosphate + Hydrogen Ion => NAD + Glycerol 3-phosphate; enzyme: Glycerol-3-phosphate dehydrogenase [NAD(+)], cytoplasmic (Gpd1l)
2. Docosahexaenoyl-CoA + Glycerol 3-phosphate => Coenzyme A + LPA(22:6(4Z,7Z,10Z,13Z,16Z,19Z)/0:0); enzyme: Glycerol-3-phosphate acyltransferase 2, mitochondrial (Gpat2)
3. Oleoyl-CoA + LPA(22:6(4Z,7Z,10Z,13Z,16Z,19Z)/0:0) => Coenzyme A + PA(22:6(4Z,7Z,10Z,13Z,16Z,19Z)/18:1(9Z)); enzyme: 1-acylglycerol-3-phosphate O-acyltransferase 1
4. Transport: PA(22:6(4Z,7Z,10Z,13Z,16Z,19Z)/18:1(9Z)) [Mitochondrial Outer Membrane] => PA(22:6(4Z,7Z,10Z,13Z,16Z,19Z)/18:1(9Z)) [Mitochondrial Inner Membrane]
5. Cytidine triphosphate + PA(22:6(4Z,7Z,10Z,13Z,16Z,19Z)/18:1(9Z)) => CDP-DG(22:6(4Z,7Z,10Z,13Z,16Z,19Z)/18:1(9Z)) + Pyrophosphate; enzyme: Phosphatidate cytidylyltransferase (Cds2); EC 2.7.7.41
6. CDP-DG(22:6(4Z,7Z,10Z,13Z,16Z,19Z)/18:1(9Z)) + Glycerol 3-phosphate => Cytidine monophosphate + PGP(22:6(4Z,7Z,10Z,13Z,16Z,19Z)/18:1(9Z)); enzyme: CDP-diacylglycerol--glycerol-3-phosphate 3-phosphatidyltransferase (Pgs1); EC 2.7.8.5
7. Water + PGP(22:6(4Z,7Z,10Z,13Z,16Z,19Z)/18:1(9Z)) => PG(22:6(4Z,7Z,10Z,13Z,16Z,19Z)/18:1(9Z)) + Phosphate; enzyme: Phosphatidylglycerophosphatase and protein-tyrosine phosphatase 1 (Ptpmt1)
8. PG(22:6(4Z,7Z,10Z,13Z,16Z,19Z)/18:1(9Z)) + CDP-DG(22:6(4Z,7Z,10Z,13Z,16Z,19Z)/22:5(7Z,10Z,13Z,16Z,19Z)) => Cytidine monophosphate + CL(22:6(4Z,7Z,10Z,13Z,16Z,19Z)/18:1(9Z)/22:6(4Z,7Z,10Z,13Z,16Z,19Z)/22:5(7Z,10Z,13Z,16Z,19Z)); enzyme: Cardiolipin synthase (CMP-forming) (Crls1)

## Linked pathways
Glycolysis via Dihydroxyacetone phosphate